bassianin and desmethylbassianin biosynthesis in an organism or community that the file does not name
Subsystem of Generated from BioCyc Pathway/Genome Database (bernardnguyen/RetSynth), a genome-scale metabolic model of an organism or community that the file does not name. It holds 4 reactions and 3 genes.

1. desmethylbassionin synthetase, EC 2.3.1.-
   5 malonyl-CoA + acetyl-CoA + 5 NADPH + 9 H+ + S-adenosyl-L-methionine + a holo-[acyl-carrier protein] → 10-methyl-3-oxo-4,6,8-dodecatrienoyl-[acp] + 5 NADP+ + 6 CoA + S-adenosyl-L-homocysteine + 5 CO2 + 4 H2O  (CCO-CYTOSOL)
   Genes: (G-34614) or (G-34613)

2. RXN-15895, EC 6.3.2.-
   10-methyl-3-oxo-4,6,8-dodecatrienoyl-[acp] + ATP + L-tyrosine → predesmethylbassianin A + AMP + diphosphate + a holo-[acyl-carrier protein] + 2 H+  (CCO-CYTOSOL)
   Genes: G-34613

3. RXN-15897, EC 2.3.1.-
   5 malonyl-CoA + acetyl-CoA + 2 S-adenosyl-L-methionine + a holo-[acyl-carrier protein] + 5 NADPH + 8 H+ → 8,10-dimethyl-3-oxo-4,6,8-dodecatrienoyl-[acp] + 6 CoA + 2 S-adenosyl-L-homocysteine + 5 CO2 + 4 H2O + 5 NADP+  (CCO-CYTOSOL)
   Genes: (G-34615) or (G-34614)

4. RXN-15898, EC 6.3.2.-
   8,10-dimethyl-3-oxo-4,6,8-dodecatrienoyl-[acp] + ATP + L-tyrosine → prebassianin A + AMP + diphosphate + a holo-[acyl-carrier protein] + 2 H+  (CCO-CYTOSOL)
   Genes: G-34615

Genes: G-34614, G-34613, G-34615